A KEGG organism pathway
Organism: Nothobranchius furzeri (turquoise killifish) (Eukaryotes > Animals > Fishes > other Teleostei)
Projected from a reference pathway through KEGG orthologs, so not all of it need apply to this organism.

## Reactions
  Sulfate => Adenylyl sulfate. ATP + Sulfate <=> Diphosphate + Adenylyl sulfate (R00529, EC 2.7.7.4). Catalysed by 3'-phosphoadenosine 5'-phosphosulfate synthase: papss1 (107375260), 107376032.
  Adenylyl sulfate => 3'-Phosphoadenylyl sulfate. ATP + Adenylyl sulfate <=> ADP + 3'-Phosphoadenylyl sulfate (R00509, EC 2.7.1.25). Catalysed by 3'-phosphoadenosine 5'-phosphosulfate synthase: papss1, 107376032.

Name of this pathway: Sulfur cycle - Nothobranchius furzeri (turquoise killifish)
KEGG pathway nfu01320
Class: Pathway map

Sulfur is one of the six most common chemical elements CHNOPS that constitute living organisms. This map shows a biogeochemical cycle of sulfur compounds and how different microorganisms are responsible for chemical transformations under different environments including atmospheric, hydrospheric and lithospheric environments. Details of chemical reactions and responsible enzymes are shown in map00920 for Sulfur metabolism. Here chemical transformations are represented by KEGG modules, including sulfur reduction from elemental sulfur to hydrogen sulfide by sulfur-reducing bacteria and archaea, sulfide oxidation from hydrogen sulfide to elemental sulfur by sulfur-oxidizing phototrophs, sulfur oxidataion from thiosulfate to sulfate by sulfur-oxidizing chemotrophs, dissimilatory sulfate reduction by sulfate-reducing bacteria and archaea, and assimilatory sulfate reduction by both prokaryotes and eukaryotes excluding animals.
